One subsystem of KBase model GCF_000832605.1, a genome-scale metabolic model of Bacillus mycoides: 14 reactions and 18 genes.
The model file names no subsystems; reactions are grouped by the subsystem or pathway that their identifiers have in BiGG, VMH, KEGG or MetaCyc, so a group may be only a fragment of its pathway.

1. (3R)-3-Hydroxybutanoyl-CoA hydro-lyase, EC 4.2.1.55
   (R)-3-Hydroxybutanoyl-CoA ⇌ H2O + Crotonyl-CoA  (cytosol)
   Genes: BG05_RS24560 and BG05_RS26665
   KEGG R03027

2. (R)-Glycerate:NAD+ oxidoreductase, EC 1.1.1.60
   NAD + Glycerate ⇌ NADH + H+ + Tartronate semialdehyde  (cytosol)
   Genes: BG05_RS11690
   KEGG R01745

3. (R)-Glycerate:NADP+ oxidoreductase, EC 1.1.1.60
   NADP + Glycerate ⇌ NADPH + H+ + Tartronate semialdehyde  (cytosol)
   Genes: BG05_RS11690
   KEGG R01747

4. isocitrate glyoxylate-lyase (succinate-forming), EC 4.1.3.1
   Isocitrate ⇌ Succinate + Glyoxalate  (cytosol)
   Genes: BG05_RS25455
   KEGG R00479

5. Glycolate:NADP+ oxidoreductase, EC 1.1.1.26, 1.1.1.79
   NADP + Glycolate ⇌ NADPH + Glyoxalate + H+  (cytosol)
   Genes: BG05_RS24010 and BG05_RS07400
   KEGG R00465

6. Glycolate:NAD+ oxidoreductase, EC 1.1.1.26, 1.1.1.29, 1.1.99.14
   NAD + Glycolate ⇌ NADH + Glyoxalate + H+  (cytosol)
   Genes: BG05_RS24010 and BG05_RS07400
   KEGG R00717

7. aldehyde dehydrogenase (glyoxylate, NAD)
   H2O + NAD + Glyoxalate ⇌ NADH + 2 H+ + Oxalate  (cytosol)
   Genes: BG05_RS24725 and BG05_RS14075 and BG05_RS14465

8. (R)-3-Hydroxybutanoyl-CoA:NADP+ oxidoreductase, EC 1.1.1.36
   NADP + (R)-3-Hydroxybutanoyl-CoA ⇌ NADPH + H+ + Acetoacetyl-CoA  (cytosol)
   Genes: BG05_RS24540
   KEGG R01977

9. hydrogen-peroxide:hydrogen-peroxide oxidoreductase, EC 1.11.1.21, 1.11.1.6
   2 H2O2 → 2 H2O + O2  (cytosol)
   Genes: BG05_RS16710 and BG05_RS25325 and BG05_RS08130
   KEGG R00009

10. L-Glutamate:ferredoxin oxidoreductase (transaminating), EC 1.4.7.1
   2 L-Glutamate + 2 Oxidizedferredoxin ⇌ 2-Oxoglutarate + L-Glutamine + 2 H+ + 2 Reducedferredoxin  (cytosol)
   Genes: BG05_RS13675
   KEGG R00021

11. Formate:NAD+ oxidoreductase, EC 1.17.1.9, 1.2.1.2
   NAD + Formate → NADH + CO2  (cytosol)
   Genes: BG05_RS28215 or BG05_RS28220
   KEGG R00519

12. 2-Phosphoglycolate phosphohydrolase, EC 3.1.3.18
   H2O + 2-Phosphoglycolate → Phosphate + Glycolate  (cytosol)
   Genes: BG05_RS20680
   KEGG R01334

13. Glycolate:oxygen 2-oxidoreductase, EC 1.1.3.15
   O2 + Glycolate → H2O2 + Glyoxalate  (cytosol)
   Genes: BG05_RS24670
   KEGG R00475

14. glycolaldehyde:NAD+ oxidoreductase, EC 1.2.1.21
   H2O + NAD + Glycolaldehyde → NADH + 2 H+ + Glycolate  (cytosol)
   KEGG R01333

Subsystem: Glyoxylate and dicarboxylate metabolism